Anaplerotic Reactions in Achromobacter xylosoxidans
Subsystem of Achromobacter xylosoxidans GCA_028462445.1 (cristalzucsd/Achromobacter_xylosoxidans), a genome-scale metabolic model of Achromobacter xylosoxidans. It holds 8 reactions and 12 genes.
The model file names no subsystems; reactions are grouped by the subsystem or pathway that their identifiers have in BiGG, VMH, KEGG or MetaCyc, so a group may be only a fragment of its pathway.

1. Inorganic triphosphatase (PPA2), EC 3.6.1.25
   Inorganic triphosphate + H2O -> H+ + Phosphate + Diphosphate  (cytoplasm)
   Genes: G_MDC6165444__46__1 or G_MDC6161985__46__1

2. Inorganic diphosphatase (PPA), EC 3.6.1.1
   Diphosphate + H2O -> H+ + 2 Phosphate  (cytoplasm)
   Genes: G_MDC6164060__46__1

3. Isocitrate lyase (ICL), EC 4.1.3.1
   Isocitrate -> Glyoxylate + Succinate  (cytoplasm)
   Genes: G_MDC6165212__46__1

4. Malate synthase (MALS), EC 2.3.3.9
   Acetyl-CoA + Glyoxylate + H2O -> H+ + L-Malate + Coenzyme A  (cytoplasm)
   Genes: G_MDC6162710__46__1

5. Malic enzyme (NAD) (ME1), EC 1.1.1.38, 1.1.1.39
   Nicotinamide adenine dinucleotide + L-Malate -> Pyruvate + Nicotinamide adenine dinucleotide - reduced + CO2  (cytoplasm)
   Genes: G_MDC6161447__46__1 or G_MDC6160421__46__1

6. Malic enzyme (NADP) (ME2), EC 1.1.1.40
   L-Malate + Nicotinamide adenine dinucleotide phosphate -> Nicotinamide adenine dinucleotide phosphate - reduced + Pyruvate + CO2  (cytoplasm)
   Genes: G_MDC6161437__46__1 or G_MDC6164859__46__1 or G_MDC6165804__46__1

7. Phosphoenolpyruvate carboxykinase (PPCK), EC 4.1.1.49
   ATP + Oxaloacetate -> Phosphoenolpyruvate + ADP + CO2  (cytoplasm)
   Genes: G_MDC6162390__46__1

8. Phosphoenolpyruvate carboxylase (PPC), EC 4.1.1.31
   Phosphoenolpyruvate + H2O + CO2 -> H+ + Phosphate + Oxaloacetate  (cytoplasm)
   Genes: G_MDC6162233__46__1

Genes: G_MDC6162390__46__1, G_MDC6161447__46__1, G_MDC6160421__46__1, G_MDC6162233__46__1, G_MDC6162710__46__1, G_MDC6161437__46__1, G_MDC6164859__46__1, G_MDC6165804__46__1, G_MDC6165444__46__1, G_MDC6161985__46__1, G_MDC6164060__46__1, G_MDC6165212__46__1